One subsystem of 376_genome (pavan-kumar-s/community_modelling), a genome-scale metabolic model of an organism or community that the file does not name: 57 reactions and 7 genes.

reaction | equation | compartment | EC | gene rule | PMID
Dodecanoyl-[acyl-carrier protein]:malonyl-CoA C-acyltransferase(decarboxylating, oxoacyl- and enoyl-reducing) | H+ + NADH + (2E)-Dodecenoyl-[acp] => NAD + Dodecanoyl-ACP | cytosol | 2.3.1.86 | NODE_8_175682_177280 | -
dodecanoyl-[acyl-carrier-protein]:malonyl-[acyl-carrier-protein] C-acyltransferase (decarboxylating) | H+ + Dodecanoyl-ACP + Malonyl-acyl-carrierprotein- => CO2 + 3-oxotetradecanoyl-acp + ACP | cytosol | 2.3.1.86 | NODE_8_175682_177280 or NODE_1_840636_839386 or NODE_10_102684_103895 or NODE_12_46972_45974 or NODE_4_289058_290056 | -
(3R)-3-Hydroxytetradecanoyl-[acyl-carrier-protein]:NADP+ oxidoreductase | NADP + HMA <=> H+ + NADPH + 3-oxotetradecanoyl-acp | cytosol | 2.3.1.86 | NODE_8_175682_177280 or NODE_1_1380870_1381604 | -
(3R)-3-Hydroxybutanoyl-[acyl-carrier-protein] hydro-lyase | (R)-3-Hydroxybutanoyl-[acyl-carrier protein] => H2O + But-2-enoyl-[acyl-carrier protein] | cytosol | 4.2.1.59, 4.2.1.58, 4.2.1.60, 4.2.1.61 | NODE_2_903050_904432 | -
Butyryl-[acyl-carrier protein]:malonyl-CoA C-acyltransferase(decarboxylating, oxoacyl- and enoyl-reducing) | H+ + NADH + But-2-enoyl-[acyl-carrier protein] => NAD + Butyryl-ACP | cytosol | 2.3.1.86 | NODE_8_175682_177280 | -
butyryl-[acyl-carrier protein]:malonyl-[acyl-carrier-protein] C-acyltransferase (decarboxylating) | H+ + Butyryl-ACP + Malonyl-acyl-carrierprotein- => CO2 + 3-Oxohexanoyl-[acp] + ACP | cytosol | 2.3.1.86 | NODE_8_175682_177280 or NODE_1_840636_839386 or NODE_10_102684_103895 or NODE_12_46972_45974 or NODE_4_289058_290056 | -
(3R)-3-Hydroxyhexanoyl-[acyl-carrier-protein]:NADP+ oxidoreductase | NADP + D-3-Hydroxyhexanoyl-[acp] <=> H+ + NADPH + 3-Oxohexanoyl-[acp] | cytosol | 2.3.1.86 | NODE_8_175682_177280 or NODE_1_1380870_1381604 | -
3-hydroxyacyl-[acyl-carrier-protein] dehydratase (n-C4:0) | (R)-3-Hydroxyacyl-[acyl-carrier protein] <=> H2O + But-2-enoyl-[acyl-carrier protein] | cytosol | 4.2.1.59, 4.2.1.58, 4.2.1.60, 4.2.1.61 | NODE_2_903050_904432 | -
(3R)-3-Hydroxybutanoyl-[acyl-carrier-protein] hydro-lyase | D-3-Hydroxyhexanoyl-[acp] <=> H2O + (2E)-Hexenoyl-[acp] | cytosol | 4.2.1.59, 4.2.1.58, 4.2.1.60, 4.2.1.61 | NODE_8_175682_177280 or NODE_2_903050_904432 | -
Hexanoyl-[acyl-carrier protein]:malonyl-CoA C-acyltransferase(decarboxylating, oxoacyl- and enoyl-reducing) | H+ + NADH + (2E)-Hexenoyl-[acp] => NAD + Hexanoyl-ACP | cytosol | 2.3.1.86 | NODE_8_175682_177280 | -
hexanoyl-[acyl-carrier protein]:malonyl-[acyl-carrier-protein] C-acyltransferase (decarboxylating) | H+ + Hexanoyl-ACP + Malonyl-acyl-carrierprotein- => CO2 + 3-oxooctanoyl-acp + ACP | cytosol | 2.3.1.86 | NODE_8_175682_177280 or NODE_1_840636_839386 or NODE_10_102684_103895 or NODE_12_46972_45974 or NODE_4_289058_290056 | -
(3R)-3-Hydroxyoctanoyl-[acyl-carrier-protein]:NADP+ oxidoreductase | NADP + (R)-3-Hydroxyoctanoyl-[acyl-carrier protein] <=> H+ + NADPH + 3-oxooctanoyl-acp | cytosol | 2.3.1.86 | NODE_8_175682_177280 or NODE_1_1380870_1381604 | -
(3R)-3-Hydroxypalmitoyl-[acyl-carrier-protein] hydro-lyase | R-3-hydroxypalmitoyl-acyl-carrierprotein- <=> H2O + (2E)-Hexadecenoyl-[acp] | cytosol | 4.2.1.59, 4.2.1.58, 4.2.1.60, 4.2.1.61 | NODE_8_175682_177280 or NODE_2_903050_904432 | -
Hexadecanoyl-[acyl-carrier protein]:malonyl-CoA C-acyltransferase(decarboxylating, oxoacyl- and enoyl-reducing) | H+ + NADH + (2E)-Hexadecenoyl-[acp] => NAD + hexadecanoyl-acp | cytosol | 2.3.1.86 | NODE_8_175682_177280 | -
trans hexadecenoyl-[acp] reductase | H+ + NADH + (2E)-Hexadecenoyl-[acp] => NAD + Palmitoyl-ACP | cytosol | 1.3.1.9 | - | -
3-oxoacyl-[acyl-carrier-protein] synthase (n-C18:0) | H+ + Malonyl-acyl-carrierprotein- + Palmitoyl-ACP => CO2 + ACP + 3-Oxooctadecanoyl-[acyl-carrier protein] | cytosol | 2.3.1.179, 2.3.1.41 | NODE_1_840636_839386 or NODE_10_102684_103895 | -
3-oxoacyl-[acyl-carrier-protein] reductase (n-C18:0) | H+ + NADPH + 3-Oxooctadecanoyl-[acyl-carrier protein] <=> NADP + R-3-Hydroxyoctadecanoyl-acyl-carrierprotein- | cytosol | 1.1.1.100 | NODE_1_1380870_1381604 | -
3-hydroxyacyl-[acyl-carrier-protein] dehydratase (n-C18:0) | R-3-Hydroxyoctadecanoyl-acyl-carrierprotein- => H2O + trans-octadec-2-enoyl-[acyl-carrier protein] | cytosol | 4.2.1.59, 4.2.1.58, 4.2.1.60, 4.2.1.61 | NODE_2_903050_904432 | -
(3R)-3-Hydroxybutanoyl-[acyl-carrier-protein] hydro-lyase | (R)-3-Hydroxyoctanoyl-[acyl-carrier protein] => H2O + (2E)-Octenoyl-[acp] | cytosol | 4.2.1.59, 4.2.1.58, 4.2.1.60, 4.2.1.61 | NODE_8_175682_177280 or NODE_2_903050_904432 | -
Octanoyl-[acyl-carrier protein]:malonyl-CoA C-acyltransferase(decarboxylating, oxoacyl- and enoyl-reducing) | H+ + NADH + (2E)-Octenoyl-[acp] => NAD + Octanoyl-ACP | cytosol | 2.3.1.86 | NODE_8_175682_177280 | -
Octanoyl-[acyl-carrier protein]:malonyl-[acyl-carrier-protein] C-acyltransferase (decarboxylating) | H+ + Octanoyl-ACP + Malonyl-acyl-carrierprotein- => CO2 + 3-oxodecanoyl-acp + ACP | cytosol | 2.3.1.86 | NODE_8_175682_177280 or NODE_1_840636_839386 or NODE_10_102684_103895 or NODE_12_46972_45974 or NODE_4_289058_290056 | -
(3R)-3-Hydroxydecanoyl-[acyl-carrier-protein]:NADP+ oxidoreductase | H+ + NADPH + 3-oxodecanoyl-acp => NADP + (R)-3-Hydroxydecanoyl-[acyl-carrier protein] | cytosol | 2.3.1.86 | NODE_8_175682_177280 or NODE_1_1380870_1381604 | -
(3R)-3-Hydroxybutanoyl-[acyl-carrier-protein] hydro-lyase | (R)-3-Hydroxydecanoyl-[acyl-carrier protein] <=> H2O + (2E)-Decenoyl-[acp] | cytosol | 4.2.1.59, 4.2.1.58, 4.2.1.60, 4.2.1.61 | NODE_8_175682_177280 or NODE_2_903050_904432 | -
Decanoyl-[acyl-carrier protein]:malonyl-CoA C-acyltransferase(decarboxylating, oxoacyl- and enoyl-reducing) | H+ + NADH + (2E)-Decenoyl-[acp] => NAD + Decanoyl-ACP | cytosol | 2.3.1.86 | NODE_8_175682_177280 | -
Decanoyl-[acyl-carrier protein]:malonyl-[acyl-carrier-protein] C-acyltransferase (decarboxylating) | H+ + Decanoyl-ACP + Malonyl-acyl-carrierprotein- => CO2 + 3-oxododecanoyl-acp + ACP | cytosol | 2.3.1.86 | NODE_8_175682_177280 or NODE_1_840636_839386 or NODE_10_102684_103895 or NODE_12_46972_45974 or NODE_4_289058_290056 | -
(3R)-3-Hydroxydodecanoyl-[acyl-carrier-protein]:NADP+ oxidoreductase | NADP + D-3-Hydroxydodecanoyl-[acp] <=> H+ + NADPH + 3-oxododecanoyl-acp | cytosol | 2.3.1.86 | NODE_8_175682_177280 or NODE_1_1380870_1381604 | -
(3R)-3-Hydroxypalmitoyl-[acyl-carrier-protein] hydro-lyase | HMA <=> H2O + (2E)-Tetradecenoyl-[acp] | cytosol | 4.2.1.59, 4.2.1.58, 4.2.1.60, 4.2.1.61 | NODE_8_175682_177280 or NODE_2_903050_904432 | -
Tetradecanoyl-[acyl-carrier protein]:malonyl-CoA C-acyltransferase(decarboxylating, oxoacyl- and enoyl-reducing) | H+ + NADH + (2E)-Tetradecenoyl-[acp] => NAD + Myristoyl-ACP | cytosol | 2.3.1.86 | NODE_8_175682_177280 | -
Tetradecanoyl-[acyl-carrier protein]:malonyl-[acyl-carrier-protein] C-acyltransferase (decarboxylating) | H+ + Myristoyl-ACP + Malonyl-acyl-carrierprotein- => CO2 + 3-oxohexadecanoyl-acp + ACP | cytosol | 2.3.1.86 | NODE_8_175682_177280 or NODE_1_840636_839386 or NODE_10_102684_103895 or NODE_12_46972_45974 or NODE_4_289058_290056 | -
(3R)-3-Hydroxypalmitoyl-[acyl-carrier-protein]:NADP+ oxidoreductase | NADP + R-3-hydroxypalmitoyl-acyl-carrierprotein- <=> H+ + NADPH + 3-oxohexadecanoyl-acp | cytosol | 2.3.1.86 | NODE_8_175682_177280 or NODE_1_1380870_1381604 | -
(3R)-3-Hydroxybutanoyl-[acyl-carrier protein]:NADP+ oxidoreductase | NADP + (R)-3-Hydroxybutanoyl-[acyl-carrier protein] <=> H+ + NADPH + Acetoacetyl-ACP | cytosol | 2.3.1.86 | NODE_8_175682_177280 or NODE_1_1380870_1381604 | -
acyl-[acyl-carrier-protein]:NAD+ oxidoreductase | H+ + NADH + trans-2,3-Dehydroacyl-[acyl-carrier protein] => NAD + Acyl-[acyl-carrier protein] | cytosol | 1.3.1.9 | - | -
(3R)-3-Hydroxypalmitoyl-[acyl-carrier protein] hydro-lyase | R-3-hydroxypalmitoyl-acyl-carrierprotein- <=> H2O + 2-Hexadecenoyl-[acyl-carrier protein] | cytosol | 4.2.1.59, 4.2.1.58, 4.2.1.60, 4.2.1.61 | NODE_2_903050_904432 | -
rxn07579 | H+ + NADH + (2E)-Octadecenoyl-[acp] => NAD + Stearoyl-[acyl-carrier protein] | cytosol | 1.3.1.9 | - | -
3-oxoacyl-[acyl-carrier-protein] synthase (n-C12:1) | H+ + Malonyl-acyl-carrierprotein- + cis-dec-3-enoyl-[acyl-carrier protein] => CO2 + ACP + 3-oxo-cis-dodec-5-enoyl-[acyl-carrier protein] | cytosol | 2.3.1.179, 2.3.1.41 | NODE_1_840636_839386 or NODE_10_102684_103895 | -
3-oxoacyl-[acyl-carrier-protein] reductase (n-C12:1) | H+ + NADPH + 3-oxo-cis-dodec-5-enoyl-[acyl-carrier protein] <=> NADP + (R)-3-hydroxy-cis-dodec-5-enoyl-[acyl-carrier protein] | cytosol | 1.1.1.100 | NODE_1_1380870_1381604 | -
3-hydroxyacyl-[acyl-carrier-protein] dehydratase (n-C12:1) | (R)-3-hydroxy-cis-dodec-5-enoyl-[acyl-carrier protein] => H2O + trans-3-cis-5-dodecenoyl-[acyl-carrier protein] | cytosol | 4.2.1.59, 4.2.1.58, 4.2.1.60, 4.2.1.61 | NODE_2_903050_904432 | -
enoyl-[acyl-carrier-protein] reductase (NADH) (n-C12:1) | H+ + NADH + trans-3-cis-5-dodecenoyl-[acyl-carrier protein] <=> NAD + cis-dodec-5-enoyl-[acyl-carrier protein] | cytosol | 1.3.1.9 | - | -
3-oxoacyl-[acyl-carrier-protein] synthase (n-C14:1) | H+ + Malonyl-acyl-carrierprotein- + cis-dodec-5-enoyl-[acyl-carrier protein] => CO2 + ACP + 3-oxo-cis-myristol-7-eoyl-[acyl-carrier protein] | cytosol | 2.3.1.179, 2.3.1.41 | NODE_1_840636_839386 or NODE_10_102684_103895 | -
3-oxoacyl-[acyl-carrier-protein] reductase (n-C14:1) | H+ + NADPH + 3-oxo-cis-myristol-7-eoyl-[acyl-carrier protein] <=> NADP + (R)-3-hydroxy-cis-myristol-7-eoyl-[acyl-carrier protein] | cytosol | 1.1.1.100 | NODE_1_1380870_1381604 | -
3-hydroxyacyl-[acyl-carrier-protein] dehydratase (n-C14:1) | (R)-3-hydroxy-cis-myristol-7-eoyl-[acyl-carrier protein] => H2O + trans-3-cis-7-myristoleoyl-[acyl-carrier protein] | cytosol | 4.2.1.59, 4.2.1.58, 4.2.1.60, 4.2.1.61 | NODE_2_903050_904432 | -
enoyl-[acyl-carrier-protein] reductase (NADH) (n-C14:1) | H+ + NADH + trans-3-cis-7-myristoleoyl-[acyl-carrier protein] <=> NAD + Tetradecenoyl-ACP | cytosol | 1.3.1.9 | - | -
3-oxoacyl-[acyl-carrier-protein] synthase (n-C16:1) | H+ + Malonyl-acyl-carrierprotein- + Tetradecenoyl-ACP => CO2 + ACP + 3-oxo-cis-palm-9-eoyl-[acyl-carrier protein] | cytosol | 2.3.1.179, 2.3.1.41 | NODE_1_840636_839386 or NODE_10_102684_103895 | -
3-oxoacyl-[acyl-carrier-protein] reductase (n-C16:1) | H+ + NADPH + 3-oxo-cis-palm-9-eoyl-[acyl-carrier protein] <=> NADP + (R)-3-hydroxy-cis-palm-9-eoyl-[acyl-carrier protein] | cytosol | 1.1.1.100 | NODE_1_1380870_1381604 | -
3-hydroxyacyl-[acyl-carrier-protein] dehydratase (n-C16:1) | (R)-3-hydroxy-cis-palm-9-eoyl-[acyl-carrier protein] => H2O + trans-3-cis-9-palmitoleoyl-[acyl-carrier protein] | cytosol | 4.2.1.59, 4.2.1.58, 4.2.1.60, 4.2.1.61 | NODE_2_903050_904432 | -
enoyl-[acyl-carrier-protein] reductase (NADH) (n-C16:1) | H+ + NADH + trans-3-cis-9-palmitoleoyl-[acyl-carrier protein] <=> NAD + Hexadecenoyl-ACP | cytosol | 1.3.1.9 | - | -
3-oxoacyl-[acyl-carrier-protein] synthase (n-C18:1) | H+ + Malonyl-acyl-carrierprotein- + Hexadecenoyl-ACP => CO2 + ACP + 3-oxo-cis-vacc-11-enoyl-[acyl-carrier protein] | cytosol | 2.3.1.179, 2.3.1.41 | NODE_1_840636_839386 or NODE_10_102684_103895 | -
3-oxoacyl-[acyl-carrier-protein] reductase (n-C18:1) | H+ + NADPH + 3-oxo-cis-vacc-11-enoyl-[acyl-carrier protein] <=> NADP + (R)-3-hydroxy-cis-vacc-11-enoyl-[acyl-carrier protein] | cytosol | 1.1.1.100 | NODE_1_1380870_1381604 | -
3-hydroxyacyl-[acyl-carrier-protein] dehydratase (n-C18:1) | (R)-3-hydroxy-cis-vacc-11-enoyl-[acyl-carrier protein] => H2O + trans-3-cis-11-vacceoyl-[acyl-carrier protein] | cytosol | 4.2.1.59, 4.2.1.58, 4.2.1.60, 4.2.1.61 | NODE_2_903050_904432 | -
enoyl-[acyl-carrier-protein] reductase (NADH) (n-C18:1) | H+ + NADH + trans-3-cis-11-vacceoyl-[acyl-carrier protein] <=> NAD + Octadecenoyl-ACP | cytosol | 1.3.1.9 | - | -
b-ketoacyl synthetase (Iso-C14:0) | 12 H+ + 8 NADPH + 4 Malonyl-acyl-carrierprotein- + Iso-C6:0 ACP => 4 CO2 + 4 H2O + 8 NADP + 4 ACP + Iso-C14:0 ACP | cytosol | 2.3.1.179, 2.3.1.41 | NODE_1_840636_839386 or NODE_10_102684_103895 | -
b-ketoacyl synthetase (Iso-C15:0) | 12 H+ + 8 NADPH + 4 Malonyl-acyl-carrierprotein- + Iso-C7:0 ACP => 4 CO2 + 4 H2O + 8 NADP + 4 ACP + iso-C15:0 ACP | cytosol | 2.3.1.179, 2.3.1.41 | NODE_1_840636_839386 or NODE_10_102684_103895 | -
b-ketoacyl synthetase (C15:0) | 15 H+ + 10 NADPH + 5 Malonyl-acyl-carrierprotein- + Fatty Acid (n-C5:0 ACP) => 5 CO2 + 5 H2O + 10 NADP + 5 ACP + pentadecanoyl-ACP (n-C15:0ACP) | cytosol | 2.3.1.179, 2.3.1.41 | NODE_1_840636_839386 or NODE_10_102684_103895 | -
b-ketoacyl synthetase (Iso-C16:0) | 15 H+ + 10 NADPH + 5 Malonyl-acyl-carrierprotein- + Iso-C6:0 ACP => 5 CO2 + 5 H2O + 10 NADP + 5 ACP + Iso-C16:0 ACP | cytosol | 2.3.1.179, 2.3.1.41 | NODE_1_840636_839386 or NODE_10_102684_103895 | -
b-ketoacyl synthetase (C17:0) | 18 H+ + 12 NADPH + 6 Malonyl-acyl-carrierprotein- + Fatty Acid (n-C5:0 ACP) => 6 CO2 + 6 H2O + 12 NADP + 6 ACP + heptadecanoyl-ACP (n-C17:0ACP) | cytosol | 2.3.1.179, 2.3.1.41 | NODE_1_840636_839386 or NODE_10_102684_103895 | -
MALONYL-ACPDECARBOX-RXN | H+ + Malonyl-acyl-carrierprotein- => CO2 + Acetyl-ACP | cytosol | 2.3.1.179, 2.3.1.41 | NODE_1_840636_839386 or NODE_10_102684_103895 | -
Acyl-[acyl-carrier-protein]:malonyl-[acyl-carrier-protein] C-acyltransferase (decarboxylating) | H+ + Malonyl-acyl-carrierprotein- + Acetyl-ACP => CO2 + Acetoacetyl-ACP + ACP | cytosol | 2.3.1.86 | NODE_8_175682_177280 or NODE_1_840636_839386 or NODE_10_102684_103895 or NODE_12_46972_45974 or NODE_4_289058_290056 | -

Genes: NODE_8_175682_177280, NODE_2_903050_904432, NODE_1_1380870_1381604, NODE_1_840636_839386, NODE_10_102684_103895, NODE_12_46972_45974, NODE_4_289058_290056

Subsystem: gondoate biosynthesis (anaerobic)